Cardiolipin Biosynthesis CL(18:1(9Z)/22:6(4Z,7Z,10Z,13Z,16Z,19Z)/16:1(9Z)/20:5(5Z,8Z,11Z,14Z,17Z)) (SMP0655340)

Organism: Rattus norvegicus
Category: Metabolite Pathway / Metabolic

Description
Cardiolipin (CL) is an important component of the inner mitochondrial membrane where it constitutes about 20% of the total lipid composition. It is essential for the optimal function of numerous enzymes that are involved in mitochondrial energy metabolism (Wikipedia). Cardiolipin biosynthesis occurs mainly in the mitochondria, but there also exists an alternative synthesis route for CDP-diacylglycerol that takes place in the endoplasmic reticulum. This second route may supplement this pathway. All membrane-localized enzymes are coloured dark green in the image. First, dihydroxyacetone phosphate (or glycerone phosphate) from glycolysis is used by the cytosolic enzyme glycerol-3-phosphate dehydrogenase [NAD(+)] to synthesize sn-glycerol 3-phosphate. Second, the mitochondrial outer membrane enzyme glycerol-3-phosphate acyltransferase esterifies an acyl-group to the sn-1 position of sn-glycerol 3-phosphate to form 1-acyl-sn-glycerol 3-phosphate (lysophosphatidic acid or LPA). Third, the enzyme 1-acyl-sn-glycerol-3-phosphate acyltransferase converts LPA into phosphatidic acid (PA or 1,2-diacyl-sn-glycerol 3-phosphate) by esterifying an acyl-group to the sn-2 position of the glycerol backbone. PA is then transferred to the inner mitochondrial membrane to continue cardiolipin synthesis. Fourth, magnesium-dependent phosphatidate cytidylyltransferase catalyzes the conversion of PA into CDP-diacylglycerol. Fifth, CDP-diacylglycerol--glycerol-3-phosphate 3-phosphatidyltransferase synthesizes phosphatidylglycerophosphate (PGP). Sixth, phosphatidylglycerophosphatase and protein-tyrosine phosphatase dephosphorylates PGP to form phosphatidylglycerol (PG). Last, cardiolipin synthase catalyzes the synthesis of cardiolipin by transferring a phosphatidyl group from a second CDP-diacylglycerol to PG. It requires a divalent metal cation cofactor.

References
PMID 15057822, PMID 22673903, PMID 15489334, PMID 15632090